EMBL GEMs Nitrosospira multiformis Nl1: Alternate Carbon Metabolism
Organism: Nitrosospira multiformis Nl1
50 reactions and 38 genes.
The model file names no subsystems; reactions are grouped by the subsystem or pathway that their identifiers have in BiGG, VMH, KEGG or MetaCyc, so a group may be only a fragment of its pathway.

reaction | equation | compartment | EC | gene rule | PMID
S-Propane-1,2-diol facilitated transport | (S)-Propane-1,2-diol [extracellular space] <=> (S)-Propane-1,2-diol [cytosol] | several | - | - | -
2hh24dd hydratase | H2O + 2-Hydroxyhepta-2-4-dienedioate => 2,4-Dihydroxyhept-2-enedioate | cytosol | - | - | -
2,4-dihydroxyhept-2-ene-1,7-dioic acid aldolase | 2,4-Dihydroxyhept-2-enedioate => Pyruvate + Succinic semialdehyde | cytosol | 4.1.2.52 | WP_074630993.1 | -
Methylisocitrate lyase | Methylisocitrate <=> Pyruvate + Succinate | cytosol | 4.1.3.30 | WP_074633647.1 | -
N-acetylmuramate 6-phosphate hydrolase | N-acetylmuramate 6-phosphate + H2O => N-Acetyl-D-glucosamine 6-phosphate + D-Lactate | cytosol | 4.2.1.126 | - | -
Alcohol dehydrogenase (glycerol) | D-Glyceraldehyde + H+ + NADH <=> Glycerol + NAD+ | cytosol | 1.1.1.72 | WP_074633992.1 | -
Glycerol kinase | ATP + Glycerol => ADP + Glycerol 3-phosphate + H+ | cytosol | 2.7.1.30 | WP_074631495.1 | -
Glycerol-3-phosphate dehydrogenase (NADP) | Glycerol 3-phosphate + NADP+ <=> Dihydroxyacetone phosphate + H+ + NADPH | cytosol | 1.1.1.94 | WP_074631715.1 | -
Aldehyde dehydrogenase (phenylacetaldehyde, NAD) | H2O + NAD+ + Phenylacetaldehyde <=> 2 H+ + NADH + Phenylacetic acid | cytosol | 1.2.1.5 | - | -
Phenylacetate-CoA ligase | ATP + CoA + Phenylacetic acid => AMP + Phenylacetyl-CoA + Diphosphate | cytosol | 6.2.1.30 | WP_074630446.1 | -
L-fucose isomerase | D Arabinose <=> D-Ribulose | cytosol | 5.3.1.3 | WP_074631376.1 | -
3,5-cyclic-nucleotide phosphodiesterase | H2O + Cyclic diguanosine monophosphate => H+ + 5-Phosphoguanylyl(3->5)guanosine | cytosol | - | WP_074630658.1 or WP_074631769.1 or WP_074631926.1 or WP_074633042.1 or WP_081346795.1 | -
Fructose-1-phosphate kinase | ATP + D-Fructose 1-phosphate => ADP + D-Fructose 1,6-bisphosphate + H+ | cytosol | 2.7.1.56 | - | -
Galactarate dehydratase | D-Galactarate => 5-Dehydro-4-deoxy-D-glucarate + H2O | cytosol | 4.2.1.42 | - | -
5-dehydro-4-deoxyglucarate aldolase | 5-Dehydro-4-deoxy-D-glucarate => 2-Hydroxy-3-oxopropanoate + Pyruvate | cytosol | 4.1.2.20 | WP_074630993.1 | -
Tartronate semialdehyde reductase | 2-Hydroxy-3-oxopropanoate + H+ + NADH <=> (R)-Glycerate + NAD+ | cytosol | 1.1.1.60 | WP_074630548.1 | -
Hydroxypyruvate reductase (NADH) | H+ + Hydroxypyruvate + NADH => (R)-Glycerate + NAD+ | cytosol | 1.1.1.81 | WP_074630992.1 or WP_074631787.1 or WP_074632155.1 | -
2-methylcitrate synthase | H2O + Oxaloacetate + Propanoyl-CoA => 2-Methylcitrate + CoA + H+ | cytosol | 2.3.3.5 | WP_074633644.1 | -
2-methylcitrate dehydratase | 2-Methylcitrate => Cis-2-Methylaconitate + H2O | cytosol | 4.2.1.79 | WP_074633636.1 | -
2-methylisocitrate dehydratase | Cis-2-Methylaconitate + H2O <=> Methylisocitrate | cytosol | 4.2.1.99 | WP_074633627.1 | -
Maltodextrin glucosidase (maltoheptaose) | H2O + Maltoheptaose => D-Glucose + Maltohexaose | cytosol | 3.2.1.20 | WP_081346751.1 | -
Maltodextrin glucosidase (maltohexaose) | H2O + Maltohexaose => D-Glucose + Maltopentaose | cytosol | 3.2.1.20 | WP_081346751.1 | -
Maltodextrin glucosidase (maltopentaose) | H2O + Maltopentaose => D-Glucose + Maltotetraose | cytosol | 3.2.1.74 | WP_081346751.1 | -
Maltodextrin glucosidase (maltotetraose) | H2O + Maltotetraose => D-Glucose + Maltotriose | cytosol | - | WP_081346751.1 | -
Maltodextrin glucosidase (maltotriose) | H2O + Maltotriose => D-Glucose + Maltose | cytosol | 3.2.1.20 | WP_081346751.1 | -
Maltose trehalose isomerase | Trehalose <=> Maltose | cytosol | 5.4.99.16 | WP_074634255.1 | -
Maltooligosyltrehalose synthase (maltotetraose) | Maltotetraose => Maltosyltrehalose | cytosol | - | WP_074632321.1 | -
Maltooligosyltrehalose trehalohydrolase (maltosyltrehalose) | H2O + Maltosyltrehalose => Maltose + Trehalose | cytosol | - | WP_074632320.1 | -
Maltooligosyltrehalose synthase (maltopentaose) | Maltopentaose => Maltotriosyltrehalose | cytosol | - | WP_074632321.1 | -
Maltooligosyltrehalose trehalohydrolase (maltotriosyltrehalose) | H2O + Maltotriosyltrehalose => Maltotriose + Trehalose | cytosol | - | WP_074632320.1 | -
Maltodextrin phosphorylase (maltoheptaose) | Maltoheptaose + Phosphate <=> D-Glucose 1-phosphate + Maltohexaose | cytosol | 2.4.1.1 | - | -
Phosphoglucomutase | D-Glucose 1-phosphate <=> D-Glucose 6-phosphate | cytosol | 5.4.2.5 | WP_074631025.1 | -
Maltooligosyltrehalose synthase (maltohexaose) | Maltohexaose => Maltotetraosyltrehalose | cytosol | - | WP_074632321.1 | -
Maltooligosyltrehalose trehalohydrolase (maltotetraosyltrehalose) | H2O + Maltotetraosyltrehalose => Maltotetraose + Trehalose | cytosol | - | WP_074632320.1 | -
Maltooligosyltrehalose synthase (maltoheptaose) | Maltoheptaose => Maltopentaosyltrehalose | cytosol | - | WP_074632321.1 | -
Maltooligosyltrehalose trehalohydrolase (maltopentaosyltrehalose) | H2O + Maltopentaosyltrehalose => Maltopentaose + Trehalose | cytosol | - | WP_074632320.1 | -
Phosphoglycolate phosphatase | 2-Phosphoglycolate + H2O => Glycolate + Phosphate | cytosol | 3.1.3.18 | WP_074631271.1 or WP_074633925.1 or WP_074634043.1 | -
Glycolate oxidase | Glycolate + Ubiquinone-8 => Glyoxylate + Ubiquinol-8 | cytosol | - | (WP_074630546.1 and WP_074630547.1) or (WP_074630545.1 and WP_074630546.1 and WP_074630547.1) | -
Glycolate oxidase | Glycolate + Menaquinone 8 => Glyoxylate + Menaquinol 8 | cytosol | - | (WP_074630546.1 and WP_074630547.1) or (WP_074630545.1 and WP_074630546.1 and WP_074630547.1) | -
Glycolate oxidase | 2-Demethylmenaquinone 8 + Glycolate => 2-Demethylmenaquinol 8 + Glyoxylate | cytosol | - | (WP_074630546.1 and WP_074630547.1) or (WP_074630545.1 and WP_074630546.1 and WP_074630547.1) | -
Phosphomannomutase | D-Mannose 1-phosphate <=> D-Mannose 6-phosphate | cytosol | 5.4.2.8 | WP_074631654.1 | -
Mannose-6-phosphate isomerase | D-Mannose 6-phosphate <=> D-Fructose 6-phosphate | cytosol | 5.3.1.8 | - | -
Sorbitol-6-phosphate dehydrogenase | NAD+ + D-Sorbitol 6-phosphate <=> D-Fructose 6-phosphate + H+ + NADH | cytosol | 1.1.1.140 | WP_074632316.1 | -
Sucrose hydrolyzing enzyme | H2O + Sucrose => D-Fructose + D-Glucose | cytosol | 3.2.1.48 | WP_081346751.1 | -
Hexokinase (D-fructose:ATP) | ATP + D-Fructose => ADP + D-Fructose 6-phosphate + H+ | cytosol | 2.7.1.4 | WP_074633987.1 | -
Trehalose-6-phosphate hydrolase | H2O + Alpha,alpha'-Trehalose 6-phosphate => D-Glucose 6-phosphate + D-Glucose | cytosol | 3.2.1.93 | WP_081346751.1 | -
Trehalose-phosphatase | H2O + Alpha,alpha'-Trehalose 6-phosphate => Phosphate + Trehalose | cytosol | 3.1.3.12 | WP_074633941.1 | -
UDPglucose 4-epimerase | UDPglucose <=> UDPgalactose | cytosol | 5.1.3.2 | WP_074630287.1 or WP_074630422.1 or WP_074630470.1 or WP_074630991.1 | -
4-methyl-2-oxopentaoate dehydrogenase (ferredoxin) | 4-Methyl-2-oxopentanoate + CoA + Ferredoxin (oxidized form 4:2) <=> CO2 + H+ + Isovaleryl-CoA + Ferredoxin (reduced form 4:2) | cytosol | - | - | -
3-methyl-2-oxopentanoate dehydrogenase (ferredoxin) | (S)-3-Methyl-2-oxopentanoate + CoA + Ferredoxin (oxidized form 4:2) <=> CO2 + H+ + 2-Methylbutanoyl-CoA + Ferredoxin (reduced form 4:2) | cytosol | - | - | -

Genes: WP_074633992.1, WP_074631376.1, WP_074630658.1, WP_074631769.1, WP_074631926.1, WP_074633042.1, WP_081346795.1, WP_074630993.1, WP_074631715.1, WP_074630546.1, WP_074630547.1, WP_074630545.1, WP_074631495.1, WP_074633987.1, WP_074630992.1, WP_074631787.1, WP_074632155.1, WP_074633636.1, WP_074633647.1, WP_074633644.1, WP_074633627.1, WP_081346751.1, WP_074632320.1, WP_074632321.1, WP_074634255.1, WP_074630446.1, WP_074631271.1, WP_074633925.1, WP_074634043.1, WP_074631025.1, WP_074631654.1, WP_074632316.1, WP_074633941.1, WP_074630548.1, WP_074630287.1, WP_074630422.1, WP_074630470.1, WP_074630991.1